Exchange and demand reactions in Escherichia coli (genome 562.61702)
Subsystem of BiGGr 562_61702, a genome-scale metabolic model of Escherichia coli (genome 562.61702). It holds 337 reactions.

Boundary reactions, extracellular space, both ways: hydrogenphosphate; carbon dioxide; iron(3+); hydron; manganese(2+); iron(2+); D-glucopyranose; zinc(2+); magnesium(2+); cob(I)alamin(1-); calcium(2+); nickel(2+); copper(2+); selenate; cobalt(2+); water; molybdate; sulfate; ammonium; potassium(1+); sodium(1+); chloride; dioxygen; tungstate; selenite(2-).

Boundary reactions, extracellular space, leaves the system: L-methionine; L-methionine (S)-S-oxide; N-acetyl-D-glucosamine; cellobiose; (R)-carnitine; hypoxanthine; L-isoleucine zwitterion; choline; (S)-lactate; L-leucine zwitterion; D-gluconate; nitrate; L-ornithinium(1+); L-glutamine; L-proline; glycerol; D-mannopyranose; adenine; gamma-aminobutyric acid; acetate; 2-oxoglutarate(2-); L-alanine; L-argininium(1+); L-aspartate(1-); pyruvate; succinate(2-); thymidine; D-ribofuranose; L-tyrosine; cytidine; 2'-deoxycytidine; fumarate(2-); D-glucitol; L-glutamate(1-); guanine; biotinate; 1,4-butanediammonium; spermidine(3+); thymine; xanthosine; 1-(5-hydroxy-2-oxo-2,3-dihydroimidazol-4-yl)urea; uracil; L-valine zwitterion; 7H-xanthine; 2'-deoxyguanosine; aldehydo-L-arabinose; beta-D-fructofuranose; alpha-D-galactose; D-xylopyranose; 2'-deoxyuridine; formate; glycine; dihydrogen; L-lysinium(1+); L-serine; thiamine(1+); L-tryptophan zwitterion; 2'-deoxyinosine; FMN; glutathione disulfide(2-); trimethylamine N-oxide; acetaldehyde; melibiose; sucrose; alpha,alpha-trehalose; palmitoleate; (R)-lactate; myristoleate; hydrogen sulfide; glutathionate(1-); meso-2,6-diaminopimelic acid dizwitterion; N-acetyl-beta-neuraminate; adenosine 5'-monophosphate(2-); dihydroxyacetone; alpha-L-fucose; D-Methionine; L-tartrate(2-); taurine; Maltopentaose; D-glyceraldehyde; D-glucopyranuronate; NMN(-); carbamimidic acid; beta-D-fructofuranose 6-phosphate(2-); L-rhamnopyranose; tetradecanoate; glycolate; D-glucopyranose 6-phosphate(2-); 2-dehydro-3-deoxy-D-gluconate; S-methyl-L-methionine; galactarate(2-); L-idonate; 3H-indole; trans-3-coumarate; acetoacetate; N-acetyl-D-mannosamine; aldehydo-D-galacturonate; adenosine; inosine; sn-glycerol 3-phosphate(2-); butyrate; lactose; octadecanoate; nicotinate; 2'-deoxyadenosine; D-serine; alpha-D-glucosamine 6-phosphate(1-); cadaverine(2+); oleate; cyanate; D-galactonate; glycine betaine; sulfite; L-ascorbic acid; beta-alanine; agmatinium(2+); myo-inositol hexakisphosphate(12-); hydrogenphosphite; hexanoate; L-lyxopyranose; N-Acetylmuramate; decanoate; aldehydo-D-allose; octanoate; 4-(trimethylammonio)butanoate; L-xylulose; GDP(3-); GTP(4-); trimethylammonium; D-fructofuranuronate; Maltotriose; cobinamide; Aerobactin; Coprogen; methane; cobamamide; propionate; nitric oxide; Flavin adenine dinucleotide oxidized; methanol; Fe(III)dicitrate; Fe(III)hydroxamate; Ferrichrome; Fe-enterobactin; Generic ferrioxamine-Fe-III; 3'-AMP(2-); guanosine 3'-monophosphate(2-); 3'-UMP(2-); D-glycerate; (enterobacterial common antigen)x4 core oligosaccharide lipid A.

Boundary reactions, extracellular space, leaves the system: (R)-malate(2-); mercury(2+); ferroheme b(2-); methanesulfonate; 2',3'-cyclic AMP(1-); 2',3'-cyclic GMP(1-); 2',3'-cyclic UMP(1-); sulfonatoacetate; butane-1-sulfonate; ethanesulfonate; tyraminium; IMP(2-); Fe(III)hydoxamate, unloaded; 2,3-diaminopropionate; cadmium(2+); enterobactin; Ferrichrome minus Fe(III); L-cysteinylglycine zwitterion; N,N'-diacetylchitobiose; guanosine 5'-monophosphate(2-); hydrogen peroxide; uridine 5'-monophosphate(2-); pyridoxaminium(1+); fructosyllysine(1+); Phosphoethanolamine KDO(2)-lipid (A); Hepta-acylated core oligosaccharide lipid A (E. coli); ethanolaminium(1+); hexadecanoate; D-glucarate(2-); D-alanine; D-mannitol; maltose; (R)-pantothenate; L-asparagine; citrate(3-); (S)-malate(2-); nitrite; 2-ammonio-2-deoxy-D-glucopyranose; myo-inositol; L-phenylalanine zwitterion; L-threonine zwitterion; uridine; dodecanoate; D-ribofuranose 5-phosphate(2-); glycerol 2-phosphate(2-); Hepta-acylated KDO(2)-lipid (A); cytidine 5'-monophosphate(2-); Maltohexaose; cytosine; ethanol; glycerophosphatidylethanolamine; phenylacetaldehyde; L-histidine zwitterion; dimethyl sulfoxide; (S)-propane-1,2-diol; 3-phenylpropionate; N-acetyl-alpha-D-glucosamine 1-phosphate(2-); galactitol; 1-phosphonato-alpha-D-glucuronate(3-); O-phosphonato-L-threonine(2-); formaldehyde; pyridoxine; N-acetyl-alpha-D-galactosamine; sulfur dioxide; dimethyl sulfide; N-acetyl-alpha-D-galactosamine 1-phosphate(2-); hydrogen cyanide; O(4)-phosphonatotyrosine(2-); UDP-N-acetyl-alpha-D-glucosamine(2-); UDP-N-acetyl-alpha-D-galactosamine(2-); UDP-alpha-D-glucose(2-); UDP-alpha-D-galactose(2-); UDP-alpha-D-glucuronate(3-); 1,4-alpha-D-glucan; O-phosphonato-L-serine(2-); 5'-xanthylate(2-); 2'-deoxyadenosine 5'-monophosphate(2-); 2'-deoxyinosine 5'-phosphate(2-); isethionate; arsenite(3-); thiocyanate; Ferric 2,3-dihydroxybenzoylserine; Ferroxamine minus Fe(3); choline alfoscerate; sn-glycero-3-phosphoglycerol(1-); 1-(sn-glycero-3-O-phosphonato)-1D-myo-inositol; sn-glycero-3-phosphoserine(1-); 2-phenylethanaminium; 3,4-dihydroxyphenylacetaldehyde; L-cysteine zwitterion; guanosine; orotate; 2-(alpha-D-mannosyl)-D-glycerate; L-methionine (R)-S-oxide; 2'-deoxyguanosine 5'-monophosphate(2-); (4-hydroxyphenyl)acetaldehyde; 3-(3-hydroxyphenyl)propanoate; alpha-D-mannose 6-phosphate(2-); Thiosulfate; dinitrogen oxide; Maltotetraose; D-alanyl-D-alanine zwitterion; dTMP(2-); (R)-lipoic acid; pyridoxal; D-glucopyranose 1-phosphate(2-); L-prolinylglycine zwitterion; beta-D-galactose; dUMP(2-); (R)-propane-1,2-diol; superoxide; alpha-D-galactose 1-phosphate(2-); 2'-deoxycytosine 5'-monophosphate(2-); 2',3'-cyclic CMP(1-); 3'-CMP(2-); 7H-purine-2,6,8-triol; shikimate; Coprogen unloaded (no Fe(III)); silver(1+); D-cysteine zwitterion; O-acetyl-L-serine; copper(1+); aerobactinate(3-); dopaminium(1+); D-tartrate(2-); L-galactonate; L-homoserine; (S)-carnitine; L-alanine-D-glutamate-meso-2,6-diaminoheptanedioate-D-alanine; 5-dehydro-D-gluconate; L-alanine-D-glutamate-meso-2,6-diaminoheptanedioate; psicosyllysine(1+); N-Acetyl-D-glucosamine(anhydrous)N-Acetylmuramic acid; propanal; L-alanyl-D-glutamate(1-); S-methyl-5-thio-D-ribofuranose; L-alanyl-L-glutamate(1-); tetracycline zwitterion; minocycline zwitterion; hydroquinone O-beta-D-glucopyranoside; D-xylonate; (2R,4S)-2-methyltetrahydrofuran-2,3,3,4-tetrol; doxorubicin; 3-sulfopropanediol(1-); caesium(1+); Fusidic acid; methylphosphonate(1-); chloramphenicol; novobiocin; 2-deoxy-D-glucopyranose.

Boundary reactions, extracellular space, leaves the system: 6-sulfo-alpha-D-quinovose(1-); N-(4-aminobenzoyl)-L-glutamate; rifampicin; 1-O-methyl-Beta-D-glucuronate; (-)-quinic acid; 3-hydroxypropionate.

Boundary reactions, cytosol, leaves the system: S-adenosyl-4-methylthio-2-oxobutanoate; 5-deoxy-D-ribose; oxamate; ammonioacetaldehyde; p-cresol; (2R,4S)-2-methyltetrahydrofuran-2,3,3,4-tetrol.